One subsystem of MegaModel for ASV00099;seqs=297837;samples=574 from 1 members (ModelSEED/MicrobiomeNotebooks), a genome-scale metabolic model of Dorea longicatena DSM 13814: 10 reactions and 5 genes.
The model file names no subsystems; reactions are grouped by the subsystem or pathway that their identifiers have in BiGG, VMH, KEGG or MetaCyc, so a group may be only a fragment of its pathway.

1. CDP-glycerol polyglycerophosphate glycerophosphotransferase
   N-Acetyl-beta-D-mannosaminyl-1,4-N-acetyl-D- glucosaminyldiphosphoundecaprenol + 45 CDPglycerol <=> 45 CMP + 45 H+ + Prenol-45n teichoic acid  (cytosol)

2. D-alanine-polyphosphoribitol ligase
   Prenol-45n teichoic acid + 45 D-alanine + 45 ATP => Prenol-45n teichoic acid-alanine substituted + 45 AMP + 45 H2O + 45 Diphosphate  (cytosol)

3. Teichoic acid D-alanine substituted export
   Peptidoglycan polymer (n-1 subunits) + Prenol-45n teichoic acid-alanine substituted <=> glycerol teichoic acid (n=45), linked, D-ala substituted + Undecaprenyl phosphate  (cytosol)
   Genes: 411462.6.peg.2378 or 411462.6.peg.2638

4. Teichoic acid glucose substituted export
   Peptidoglycan polymer (n-1 subunits) + Prenol-45n teichoic acid-glucose substituted <=> glycerol teichoic acid (n=45), linked, glucose substituted + Undecaprenyl phosphate  (cytosol)
   Genes: 411462.6.peg.2378 or 411462.6.peg.2638

5. Teichoic acid unsubstituted export
   Peptidoglycan polymer (n-1 subunits) + Prenol-45n teichoic acid <=> glycerol teichoic acid (n=45), linked, unsubstituted + Undecaprenyl phosphate  (cytosol)
   Genes: 411462.6.peg.2378 or 411462.6.peg.2638

6. Polyglycerol-phosphate alpha-glucosyltransferase
   45 UDPglucose + Prenol-45n teichoic acid <=> Prenol-45n teichoic acid-glucose substituted + 45 H+ + 45 UDP  (cytosol)

7. Hexadecanoyl(palmitoyl)-glycerol-3-phosphate O-acyltransferase
   Glycerol 3-phosphate + fa6coa,Iso-C16:0 CoA Isohexadecanoyl-CoA <=> 1-hexadecanoyl-sn-glycerol 3-phosphate + CoA  (cytosol)
   Genes: 411462.6.peg.587 and 411462.6.peg.642

8. Peptidoglycan subunit synthesis
   Peptidoglycan polymer (n-1 subunits) + H+ + Undecaprenyl-diphospho-N-acetylmuramoyl-(N-acetylglucosamine)-L-ala-D-glu-meso-2,6-diaminopimeloyl-D-ala-D-ala => Peptidoglycan polymer (n subunits) + Undecaprenyl diphosphate + CO2  (cytosol)
   Genes: 411462.6.peg.195

9. Tetradecanoyl-CoA(myristoyl)-glycerol-3-phosphate O-acyltransferase
   Glycerol 3-phosphate + Tetradecanoyl-CoA (n-C14:0CoA) <=> 1-tetradecanoyl-sn-glycerol 3-phosphate + CoA  (cytosol)
   Genes: 411462.6.peg.587 and 411462.6.peg.642

10. Minor teichoic acid synthesis (n=30)
   30 UDP-N-acetyl-D-galactosamine(2-) + H2O + 30 UDPglucose <=> minor teichoic acid (acetylgalactosamine glucose phosphate, n=30) + 30 UDP + 30 UMP  (cytosol)

Genes: 411462.6.peg.587, 411462.6.peg.642, 411462.6.peg.195, 411462.6.peg.2378, 411462.6.peg.2638

Subsystem: Cell wall biosynthesis